Reactions with no subsystem in Staphylococcus aureus subsp. aureus str. Newman (part 5 of 5)
Subsystem of Staphylococcus aureus subsp. aureus str. Newman SEED model (ModelSEED/ProjectNotebooks), a genome-scale metabolic model of Staphylococcus aureus subsp. aureus str. Newman. It holds 559 reactions and 344 genes.

535. Copper export via ATPase (rxn05528), EC 3.6.3.-, 3.6.3.4, 3.A.3.-.-
   H2O [cytosol] + ATP [cytosol] + Cu2+ [cytosol] -> ADP [cytosol] + Phosphate [cytosol] + Cu2+ [extracellular] + H+ [cytosol]
   Genes: peg.2371

536. Dipeptide transport via ABC system (gly-pro-L) (rxn05538), EC 3.A.1.5.-
   H2O [cytosol] + ATP [cytosol] + gly-pro-L [extracellular] -> ADP [cytosol] + Phosphate [cytosol] + H+ [cytosol] + gly-pro-L [cytosol]
   Genes: peg.144

537. isohexadecanoyl-lipoteichoic acid synthesis (n=24), linked, glucose substituted (rxn10306), EC 2.4.1.52
   24 UDP-glucose + Isohexadecanoyllipoteichoic acid (n=24), linked, unsubstituted <-> 24 UDP + Isohexadecanoyllipoteichoic acid (n=24), linked, glucose substituted  (cytosol)
   Genes: (peg.528) or (peg.877)

538. Nicotinate D-ribonucleotide phosphohydrolase (rxn02400), EC 3.1.3.5
   H2O + Nicotinate ribonucleotide -> Phosphate + H+ + Nicotinate D-ribonucleoside  (cytosol)
   Genes: (peg.776) or (peg.22)

539. anteisoheptadecanoyl-UDP-glucosyltransferase (monoglucosyl) (rxn10284)
   UDP-glucose + 1,2-Dianteisoheptadecanoyl-sn-glycerol <-> UDP + Monoglucosyl-1,2 dianteisoheptadecanoylglycerol  (cytosol)
   Genes: peg.864

540. anteisoheptadecanoyl-UDP-glucosyltransferase (diglucosyl) (rxn10275)
   UDP-glucose + Monoglucosyl-1,2 dianteisoheptadecanoylglycerol <-> UDP + Diglucosyl-1,2 dianteisoheptadecanoylglycerol  (cytosol)
   Genes: peg.864

541. anteisoheptadecanoyl-lipoteichoic acid synthesis (n=24), linked, unsubstituted (rxn10293), EC 2.7.8.12
   24 CDPglycerol + Diglucosyl-1,2 dianteisoheptadecanoylglycerol <-> 24 CMP + Anteisoheptadecanoyllipoteichoic acid (n=24), linked, unsubstituted  (cytosol)
   Genes: INITIAL GAP FILLING

542. anteisoheptadecanoyl-lipoteichoic acid synthesis (n=24), linked, glucose substituted (rxn10302), EC 2.4.1.52
   24 UDP-glucose + Anteisoheptadecanoyllipoteichoic acid (n=24), linked, unsubstituted <-> 24 UDP + Anteisoheptadecanoyllipoteichoic acid (n=24), linked, glucose substituted  (cytosol)
   Genes: (peg.528) or (peg.877)

543. anteisoheptadecanoyl-lipoteichoic acid synthesis (n=24), linked, N-acetylglucosamine substituted (rxn10311), EC 2.7.8.-
   24 UDP-N-acetylglucosamine + Anteisoheptadecanoyllipoteichoic acid (n=24), linked, unsubstituted <-> 24 UDP + Anteisoheptadecanoyllipoteichoic acid (n=24), linked, N-acetyl-D-glucosamine  (cytosol)
   Genes: peg.702

544. Nicotinamide ribonucleotide phosphohydrolase (rxn01670), EC 3.1.3.5
   H2O + Nicotinamide ribonucleotide -> Phosphate + H+ + N-Ribosylnicotinamide  (cytosol)
   Genes: (peg.776) or (peg.22)

545. Pyrophosphate phosphohydrolase (rxn00001), EC 3.6.1.1
   H2O + PPi -> 2 Phosphate + 2 H+  (cytosol)
   Genes: peg.1806

546. isopentadecanoyl-lipoteichoic acid synthesis (n=24), linked, N-acetylglucosamine substituted (rxn10313), EC 2.7.8.-
   24 UDP-N-acetylglucosamine + Isopentadecanoyllipoteichoic acid (n=24), linked, unsubstituted <-> 24 UDP + Isopentadecanoyllipoteichoic acid (n=24), linked, N-acetyl-D-glucosamine  (cytosol)
   Genes: peg.702

547. PIt6 (rxn05312), EC 2.A.20.-.-
   Phosphate [cytosol] + H+ [cytosol] -> Phosphate [extracellular] + H+ [extracellular]
   Genes: peg.623

548. isotetradecanoyl-lipoteichoic acid synthesis (n=24), linked, glucose substituted (rxn10303), EC 2.4.1.52
   24 UDP-glucose + Isotetradecanoyllipoteichoic acid (n=24), linked, unsubstituted <-> 24 UDP + Isotetradecanoyllipoteichoic acid (n=24), linked, glucose substituted  (cytosol)
   Genes: (peg.528) or (peg.877)

549. O-Succinylbenzoyl-CoA 1,4-dihydroxy-2-naphthoate-lyase (rxn02898), EC 4.1.3.36
   Succinylbenzoyl-CoA -> CoA + 1-4-Dihydroxy-2-naphthoate  (cytosol)
   Genes: peg.885

550. rxn05116
   H+ + 2-Amino-3-oxo-4-phosphonooxybutyrate -> CO2 + 3-Amino-2-oxopropyl phosphate  (cytosol)
   Genes: none (spontaneous)

551. salicylate,NADH:oxygen oxidoreductase (rxn04748), EC 1.14.13.1
   NADH + O2 + 2 H+ + m-Cresotic acid -> H2O + NAD + CO2 + 4-Methylcatechol  (cytosol)
   Genes: peg.2140

552. Dipeptide transport via ABC system (ala-gln) (rxn05540), EC 3.6.3.23, 3.A.1.5.-
   H2O [cytosol] + ATP [cytosol] + Ala-Gln [extracellular] -> ADP [cytosol] + Phosphate [cytosol] + H+ [cytosol] + Ala-Gln [cytosol]
   Genes: peg.144

553. D-gluconate transport via proton symport (rxn05571)
   H+ [extracellular] + GLCN [extracellular] <-> H+ [cytosol] + GLCN [cytosol]
   Genes: peg.2323

554. riboflavin transport in/out via proton symport (rxn05645)
   H+ [extracellular] + Riboflavin [extracellular] <-> H+ [cytosol] + Riboflavin [cytosol]
   Genes: peg.1351

555. AMID5 (rxn03839), EC 3.5.1.4
   H2O + Acrylamide -> NH3 + Acrylate  (cytosol)
   Genes: peg.1888

556. Branched chain amino acid:H+ symporter (Leucine) (rxn05243)
   H+ [extracellular] + L-Leucine [extracellular] <-> H+ [cytosol] + L-Leucine [cytosol]
   Genes: (peg.1278) or (peg.249) or (peg.130)

557. Indol-3-yl-pyruvate carboxy-lyase (rxn01450), EC 4.1.1.43
   H+ + Indolepyruvate -> CO2 + Indoleacetaldehyde  (cytosol)
   Genes: peg.132

558. D-ribose transport out via ABC system (rxn05644), EC 3.A.1.2.-
   H2O [cytosol] + ATP [cytosol] + D-Ribose [cytosol] -> ADP [cytosol] + Phosphate [cytosol] + H+ [cytosol] + D-Ribose [extracellular]
   Genes: peg.203

559. D-Ribose ABC transport (rxn05160), EC 3.6.3.17
   H2O [cytosol] + ATP [cytosol] + D-Ribose [extracellular] -> ADP [cytosol] + Phosphate [cytosol] + H+ [cytosol] + D-Ribose [cytosol]
   Genes: peg.203